AGORA2 Streptococcus agalactiae STIR CD 26: Urea cycle
Organism: Streptococcus agalactiae STIR CD 26
5 reactions and 6 genes.

1. L-Glutamate 5-Semialdehyde Dehydratase (Spontaneous) (G5SADs)
   L-Glutamate 5-semialdehyde → 1-Pyrroline-5-carboxylate + H2O + H+  (cytosol)

2. Glycine Amidinotransferase, Cytosolic (GLYAMDTRc), EC 2.1.4.1
   L-arginine + Glycine ⇌ guanidinoacetic acid + Ornithine  (cytosol)
   Genes: SAG0130_RS113890 or SAG0130_RS119375 or fsa [WP_000873297.1] or SAG0130_RS113525

3. ornithine carbamoyltransferase (OCBT), EC 2.1.3.3
   Carbamoyl phosphate + Ornithine ⇌ L-citrulline + H+ + phosphate  (cytosol)
   Genes: 1154854.3.575_21.peg or 1154854.3.635_21.peg

4. Ornithine Decarboxylase (ORNDC), EC 4.1.1.17
   H+ + Ornithine → CO2 + Putrescine  (cytosol)

5. Spermidine Synthase (SPMS), EC 2.5.1.16
   S-Adenosylmethioninamine + Putrescine → 5-Methylthioadenosine + H+ + Spermidine  (cytosol)

Genes: SAG0130_RS113890, SAG0130_RS119375, fsa, SAG0130_RS113525, 1154854.3.575_21.peg, 1154854.3.635_21.peg